AGORA2 Blautia nov ERR2230136: Transport, extracellular
Organism: Blautia nov ERR2230136
122 reactions and 120 genes.

1. meso-2,6-Diaminoheptanedioate transport via proton symport, reversible (26DAPt2r)
   meso-2,6-Diaminoheptanedioate [extracellular space] + proton [extracellular space] <=> meso-2,6-Diaminoheptanedioate [cytosol] + proton [cytosol]

2. Acetaldehyde Reversible Transport (ACALDt)
   Acetaldehyde [extracellular space] <=> Acetaldehyde [cytosol]

3. N-Acetyl-D-glucosamine transport via PEP:Pyr PTS (ACGApts), EC 2.7.1.69
   N-acetyl-D-glucosamine [extracellular space] + Phosphoenolpyruvate [cytosol] => N-acetyl-D-glucosamine 6-phosphate(2-) [cytosol] + Pyruvate [cytosol]
   Genes: (ERR2230136.contigs.RAST.CDS.3319 or ERR2230136.contigs.RAST.CDS.343 or ERR2230136.contigs.RAST.CDS.463) and ERR2230136.contigs.RAST.CDS.1428 and unknown gene and ERR2230136.contigs.RAST.CDS.1428

4. acetate transporter (ACtr)
   Acetate [extracellular space] <=> Acetate [cytosol]

5. Adenosylcobalamin transport via ABC system (ADOCBLabc)
   Adenosylcobalamin [extracellular space] + ATP [cytosol] + Water [cytosol] => Adenosylcobalamin [cytosol] + ADP [cytosol] + proton [cytosol] + hydrogenphosphate [cytosol]
   Genes: ERR2230136.contigs.RAST.CDS.2491 and ERR2230136.contigs.RAST.CDS.2489 and (ERR2230136.contigs.RAST.CDS.2490 or ERR2230136.contigs.RAST.CDS.1414)

6. L-alanyl-L-aspartate transport via ABC system (ALAASPabc)
   L-alanyl-L-aspartate [extracellular space] + ATP [cytosol] + Water [cytosol] => ADP [cytosol] + L-alanyl-L-aspartate [cytosol] + proton [cytosol] + hydrogenphosphate [cytosol]
   Genes: ERR2230136.contigs.RAST.CDS.2764 or ERR2230136.contigs.RAST.CDS.2765 or ERR2230136.contigs.RAST.CDS.2759 or ERR2230136.contigs.RAST.CDS.2766

7. L-alanyl-L-glutamine transport via ABC system (ALAGLNabc)
   L-alanyl-L-glutamine [extracellular space] + ATP [cytosol] + Water [cytosol] => ADP [cytosol] + L-alanyl-L-glutamine [cytosol] + proton [cytosol] + hydrogenphosphate [cytosol]
   Genes: ERR2230136.contigs.RAST.CDS.2764 or ERR2230136.contigs.RAST.CDS.2765 or ERR2230136.contigs.RAST.CDS.2759 or ERR2230136.contigs.RAST.CDS.2766

8. L-alanyl-L-glutamate transport via ABC system (ALAGLUabc)
   L-alanyl-L-glutamate [extracellular space] + ATP [cytosol] + Water [cytosol] => ADP [cytosol] + L-alanyl-L-glutamate [cytosol] + proton [cytosol] + hydrogenphosphate [cytosol]
   Genes: ERR2230136.contigs.RAST.CDS.2764 or ERR2230136.contigs.RAST.CDS.2765 or ERR2230136.contigs.RAST.CDS.2759 or ERR2230136.contigs.RAST.CDS.2766

9. L-alanylglycine transport via ABC system (ALAGLYabc)
   L-alanylglycine [extracellular space] + ATP [cytosol] + Water [cytosol] => ADP [cytosol] + L-alanylglycine [cytosol] + proton [cytosol] + hydrogenphosphate [cytosol]
   Genes: ERR2230136.contigs.RAST.CDS.2764 or ERR2230136.contigs.RAST.CDS.2765 or ERR2230136.contigs.RAST.CDS.2759 or ERR2230136.contigs.RAST.CDS.2766

10. L-alanyl-L-histidine transport via ABC system (ALAHISabc)
   L-alanyl-L-histidine [extracellular space] + ATP [cytosol] + Water [cytosol] => ADP [cytosol] + L-alanyl-L-histidine [cytosol] + proton [cytosol] + hydrogenphosphate [cytosol]
   Genes: ERR2230136.contigs.RAST.CDS.2764 or ERR2230136.contigs.RAST.CDS.2765 or ERR2230136.contigs.RAST.CDS.2759 or ERR2230136.contigs.RAST.CDS.2766

11. L-alanyl-L-leucine transport via ABC system (ALALEUabc)
   L-alanyl-L-leucine [extracellular space] + ATP [cytosol] + Water [cytosol] => ADP [cytosol] + L-alanyl-L-leucine [cytosol] + proton [cytosol] + hydrogenphosphate [cytosol]
   Genes: ERR2230136.contigs.RAST.CDS.2764 or ERR2230136.contigs.RAST.CDS.2765 or ERR2230136.contigs.RAST.CDS.2759 or ERR2230136.contigs.RAST.CDS.2766

12. L-alanyl-L-threonine transport via ABC system (ALATHRabc)
   L-alanyl-L-threonine [extracellular space] + ATP [cytosol] + Water [cytosol] => ADP [cytosol] + L-alanyl-L-threonine [cytosol] + proton [cytosol] + hydrogenphosphate [cytosol]
   Genes: ERR2230136.contigs.RAST.CDS.2764 or ERR2230136.contigs.RAST.CDS.2765 or ERR2230136.contigs.RAST.CDS.2759 or ERR2230136.contigs.RAST.CDS.2766

13. L-Alanine Reversible Transport via Proton Symport (ALAt2r)
   L-alanine [extracellular space] + proton [extracellular space] <=> L-alanine [cytosol] + proton [cytosol]
   Genes: ERR2230136.contigs.RAST.CDS.2215

14. Allatoin transport in via proton symport (ALLTNt2r)
   Allantoin [extracellular space] + proton [extracellular space] <=> Allantoin [cytosol] + proton [cytosol]
   Genes: ERR2230136.contigs.RAST.CDS.1380

15. arbutin transport via PEP:Pyr PTS (ARBTpts)
   Arbutin [extracellular space] + Phosphoenolpyruvate [cytosol] => Arbutin 6-phosphate [cytosol] + Pyruvate [cytosol]
   Genes: unknown genes and (ERR2230136.contigs.RAST.CDS.463 or ERR2230136.contigs.RAST.CDS.343 or ERR2230136.contigs.RAST.CDS.3319) and unknown genes

16. L-arabinose transport via ABC system (ARBabc), EC 3.6.3.17
   L-arabinose [extracellular space] + ATP [cytosol] + Water [cytosol] => ADP [cytosol] + L-arabinose [cytosol] + proton [cytosol] + hydrogenphosphate [cytosol]
   Genes: ((ERR2230136.contigs.RAST.CDS.2989 or ERR2230136.contigs.RAST.CDS.199 or ERR2230136.contigs.RAST.CDS.2357) and (ERR2230136.contigs.RAST.CDS.2988 or ERR2230136.contigs.RAST.CDS.2356 or ERR2230136.contigs.RAST.CDS.200) and (ERR2230136.contigs.RAST.CDS.198 or ERR2230136.contigs.RAST.CDS.2358 or ERR2230136.contigs.RAST.CDS.1982 or ERR2230136.contigs.RAST.CDS.2990)) or (ERR2230136.contigs.RAST.CDS.3281 or ERR2230136.contigs.RAST.CDS.2359) or ERR2230136.contigs.RAST.CDS.2238 or ERR2230136.contigs.RAST.CDS.2239

17. Biotin transport via ABC system (BTNabc)
   ATP [cytosol] + Biotin [extracellular space] + Water [cytosol] => ADP [cytosol] + Biotin [cytosol] + proton [cytosol] + hydrogenphosphate [cytosol]
   Genes: ERR2230136.contigs.RAST.CDS.2019 or ERR2230136.contigs.RAST.CDS.3577

18. Calcium transport via proton antiport, irreversible (CAt4i)
   calcium(2+) [extracellular space] + proton [cytosol] => calcium(2+) [cytosol] + proton [extracellular space]

19. Cob(1)alamin transport via ABC system (CBL1abc), EC 3.6.3.33
   ATP [cytosol] + Cob(I)alamin [extracellular space] + Water [cytosol] => ADP [cytosol] + Cob(I)alamin [cytosol] + proton [cytosol] + hydrogenphosphate [cytosol]
   Genes: unknown gene and ERR2230136.contigs.RAST.CDS.2491 and ERR2230136.contigs.RAST.CDS.2489 and (ERR2230136.contigs.RAST.CDS.1414 or ERR2230136.contigs.RAST.CDS.2490)

20. Cob(II)alamin transport via ABC system (CBL2abc)
   ATP [cytosol] + Cob(II)alamin [extracellular space] + Water [cytosol] => ADP [cytosol] + Cob(II)alamin [cytosol] + proton [cytosol] + hydrogenphosphate [cytosol]
   Genes: ERR2230136.contigs.RAST.CDS.2491 and ERR2230136.contigs.RAST.CDS.2489 and (ERR2230136.contigs.RAST.CDS.1414 or ERR2230136.contigs.RAST.CDS.2490)

21. cadmium transport out via ABC system (CD2abc1), EC 3.6.3.3, 3.6.3.46
   ATP [cytosol] + Cadmium [cytosol] + Water [cytosol] => ADP [cytosol] + Cadmium [extracellular space] + proton [cytosol] + hydrogenphosphate [cytosol]
   Genes: ERR2230136.contigs.RAST.CDS.3554 or ERR2230136.contigs.RAST.CDS.2333 or ERR2230136.contigs.RAST.CDS.3064 or ERR2230136.contigs.RAST.CDS.2776 or ERR2230136.contigs.RAST.CDS.148 or ERR2230136.contigs.RAST.CDS.2332

22. L-cysteinylglycine transport via ABC system (CGLYabc)
   ATP [cytosol] + L-cysteinylglycine [extracellular space] + Water [cytosol] => ADP [cytosol] + L-cysteinylglycine [cytosol] + proton [cytosol] + hydrogenphosphate [cytosol]
   Genes: ERR2230136.contigs.RAST.CDS.2764 or ERR2230136.contigs.RAST.CDS.2765 or ERR2230136.contigs.RAST.CDS.2759 or ERR2230136.contigs.RAST.CDS.2766

23. CO2 Transporter via Diffusion (CO2t)
   Carbon dioxide [extracellular space] <=> Carbon dioxide [cytosol]

24. cobalt transport in/out via permease (no H+) (COBALTt5)
   Co2+ [cytosol] <=> Co2+ [extracellular space]
   Genes: ERR2230136.contigs.RAST.CDS.2055

25. chromate transport out via proton antiport (CRO4t3)
   chromate [cytosol] + proton [extracellular space] <=> chromate [extracellular space] + proton [cytosol]
   Genes: ERR2230136.contigs.RAST.CDS.1966

26. cytosine transport in via proton symport (CSNt2)
   cytosine [extracellular space] + proton [extracellular space] => cytosine [cytosol] + proton [cytosol]
   Genes: ERR2230136.contigs.RAST.CDS.1380

27. D-Alanine Transport via Proton Symport (DALAt2r)
   D-alanine [extracellular space] + proton [extracellular space] <=> D-alanine [cytosol] + proton [cytosol]
   Genes: ERR2230136.contigs.RAST.CDS.2215

28. Fatty acid (dodecanoate) transport via facilitated irreversible diffusion (DDCAt)
   laurate [extracellular space] <=> laurate [cytosol]

29. Dextrin uptake via ABC transporter (DEXTRINabc)
   ATP [cytosol] + Dextrin [extracellular space] + Water [cytosol] => ADP [cytosol] + Dextrin [cytosol] + proton [cytosol] + hydrogenphosphate [cytosol]

30. Deoxyribose transport via ABC system (DRIBabc)
   ATP [cytosol] + 2-deoxy-D-ribose [extracellular space] + Water [cytosol] => ADP [cytosol] + 2-deoxy-D-ribose [cytosol] + proton [cytosol] + hydrogenphosphate [cytosol]
   Genes: unknown gene and (ERR2230136.contigs.RAST.CDS.3491 or ERR2230136.contigs.RAST.CDS.1870 or ERR2230136.contigs.RAST.CDS.3191 or ERR2230136.contigs.RAST.CDS.1809 or ERR2230136.contigs.RAST.CDS.3500 or ERR2230136.contigs.RAST.CDS.3515 or ERR2230136.contigs.RAST.CDS.3445 or ERR2230136.contigs.RAST.CDS.3529 or ERR2230136.contigs.RAST.CDS.2240) and unknown gene and (ERR2230136.contigs.RAST.CDS.3513 or ERR2230136.contigs.RAST.CDS.3528 or ERR2230136.contigs.RAST.CDS.1808 or ERR2230136.contigs.RAST.CDS.1852 or ERR2230136.contigs.RAST.CDS.1869 or ERR2230136.contigs.RAST.CDS.3499 or ERR2230136.contigs.RAST.CDS.3190)

31. D-Lactate Transport via Proton Symport (D_LACt2)
   proton [extracellular space] + D-lactate [extracellular space] <=> proton [cytosol] + D-lactate [cytosol]

32. ethanol reversible transport via proton symport (ETOHt2r)
   Ethanol [extracellular space] + proton [extracellular space] <=> Ethanol [cytosol] + proton [cytosol]

33. iron (II) transport via ABC system (FE2abc)
   ATP [cytosol] + Fe2+ [extracellular space] + Water [cytosol] => ADP [cytosol] + Fe2+ [cytosol] + proton [cytosol] + hydrogenphosphate [cytosol]
   Genes: ERR2230136.contigs.RAST.CDS.3420 or ERR2230136.contigs.RAST.CDS.1008

34. iron (III) transport via ABC system (FE3abc), EC 3.6.3.30
   ATP [cytosol] + Fe3+ [extracellular space] + Water [cytosol] => ADP [cytosol] + Fe3+ [cytosol] + proton [cytosol] + hydrogenphosphate [cytosol]

35. Folate Transport via Proton Symport (FOLt)
   Folate [extracellular space] + proton [extracellular space] <=> Folate [cytosol] + proton [cytosol]

36. formate transport via diffusion (FORt)
   Formate [extracellular space] <=> Formate [cytosol]

37. D-fructose transport via PEP:Pyr PTS (FRUpts)
   D-Fructose [extracellular space] + Phosphoenolpyruvate [cytosol] => D-Fructose 1-phosphate [cytosol] + Pyruvate [cytosol]
   Genes: (ERR2230136.contigs.RAST.CDS.463 or ERR2230136.contigs.RAST.CDS.3319 or ERR2230136.contigs.RAST.CDS.343) and unknown genes

38. fumarate irreversible transport via symport (FUMt2)
   Fumarate [extracellular space] + proton [extracellular space] => Fumarate [cytosol] + proton [cytosol]

39. Galactitol transport via PEP:Pyr PTS (GALTpts)
   galactitol [extracellular space] + Phosphoenolpyruvate [cytosol] => Galactitol 1-phosphate [cytosol] + Pyruvate [cytosol]
   Genes: (ERR2230136.contigs.RAST.CDS.463 or ERR2230136.contigs.RAST.CDS.343 or ERR2230136.contigs.RAST.CDS.3319) and unknown genes and ERR2230136.contigs.RAST.CDS.3567 and unknown gene

40. D-galactose transport via ABC system (GALabc), EC 3.6.3.17
   ATP [cytosol] + D-Galactose [extracellular space] + Water [cytosol] => ADP [cytosol] + D-Galactose [cytosol] + proton [cytosol] + hydrogenphosphate [cytosol]

41. D-glucosamine transport via PEP:Pyr PTS (GAMpts)
   D-Glucosamine [extracellular space] + Phosphoenolpyruvate [cytosol] => D-Glucosamine 6-phosphate [cytosol] + Pyruvate [cytosol]
   Genes: (ERR2230136.contigs.RAST.CDS.463 or ERR2230136.contigs.RAST.CDS.343 or ERR2230136.contigs.RAST.CDS.3319) and unknown gene

42. D-glucose transport via ABC system (GLCabc), EC 3.6.3.17
   ATP [cytosol] + D-glucose [extracellular space] + Water [cytosol] => ADP [cytosol] + D-glucose [cytosol] + proton [cytosol] + hydrogenphosphate [cytosol]
   Genes: ((ERR2230136.contigs.RAST.CDS.2990 or ERR2230136.contigs.RAST.CDS.2358 or ERR2230136.contigs.RAST.CDS.198 or ERR2230136.contigs.RAST.CDS.1982) and (ERR2230136.contigs.RAST.CDS.2988 or ERR2230136.contigs.RAST.CDS.2356 or ERR2230136.contigs.RAST.CDS.200) and (ERR2230136.contigs.RAST.CDS.2989 or ERR2230136.contigs.RAST.CDS.199 or ERR2230136.contigs.RAST.CDS.2357)) or (ERR2230136.contigs.RAST.CDS.3281 or ERR2230136.contigs.RAST.CDS.2359)

43. D-glucose transport via PEP:Pyr PTS (GLCpts)
   D-glucose [extracellular space] + Phosphoenolpyruvate [cytosol] => D-Glucose 6-phosphate [cytosol] + Pyruvate [cytosol]
   Genes: ((ERR2230136.contigs.RAST.CDS.3319 or ERR2230136.contigs.RAST.CDS.460) and ERR2230136.contigs.RAST.CDS.460 and ERR2230136.contigs.RAST.CDS.460) or (unknown gene and ERR2230136.contigs.RAST.CDS.460 and ERR2230136.contigs.RAST.CDS.460 and (ERR2230136.contigs.RAST.CDS.463 or ERR2230136.contigs.RAST.CDS.343 or ERR2230136.contigs.RAST.CDS.3319) and (ERR2230136.contigs.RAST.CDS.3319 or ERR2230136.contigs.RAST.CDS.460))

44. L-glutamate transport via proton symport, reversible (GLUt2r)
   L-glutamate [extracellular space] + proton [extracellular space] <=> L-glutamate [cytosol] + proton [cytosol]
   Genes: ERR2230136.contigs.RAST.CDS.2002 or ERR2230136.contigs.RAST.CDS.3540 or ERR2230136.contigs.RAST.CDS.1163

45. Glycyl-L-asparagine transport via ABC system (GLYASNabc)
   ATP [cytosol] + Glycyl-L-asparagine [extracellular space] + Water [cytosol] => ADP [cytosol] + Glycyl-L-asparagine [cytosol] + proton [cytosol] + hydrogenphosphate [cytosol]
   Genes: ERR2230136.contigs.RAST.CDS.2764 or ERR2230136.contigs.RAST.CDS.2765 or ERR2230136.contigs.RAST.CDS.2759 or ERR2230136.contigs.RAST.CDS.2766

46. Glycyl-L-aspartate transport via ABC system (GLYASPabc)
   ATP [cytosol] + Glycyl-L-aspartate [extracellular space] + Water [cytosol] => ADP [cytosol] + Glycyl-L-aspartate [cytosol] + proton [cytosol] + hydrogenphosphate [cytosol]
   Genes: ERR2230136.contigs.RAST.CDS.2764 or ERR2230136.contigs.RAST.CDS.2765 or ERR2230136.contigs.RAST.CDS.2759 or ERR2230136.contigs.RAST.CDS.2766

47. sn-Glycerol 3-phosphate transport via ABC system (GLYC3Pabc), EC 3.6.3.20
   ATP [cytosol] + Glycerol 3-phosphate [extracellular space] + Water [cytosol] => ADP [cytosol] + Glycerol 3-phosphate [cytosol] + proton [cytosol] + hydrogenphosphate [cytosol]
   Genes: ERR2230136.contigs.RAST.CDS.3461 or ERR2230136.contigs.RAST.CDS.1267

48. Gly-Cys ABC transporter (GLYCYSabc)
   ATP [cytosol] + Gly-Cys [extracellular space] + Water [cytosol] => ADP [cytosol] + Gly-Cys [cytosol] + proton [cytosol] + hydrogenphosphate [cytosol]
   Genes: ERR2230136.contigs.RAST.CDS.2764 or ERR2230136.contigs.RAST.CDS.2765 or ERR2230136.contigs.RAST.CDS.2759 or ERR2230136.contigs.RAST.CDS.2766

49. Glycyl-L-glutamine transport via ABC system (GLYGLNabc)
   ATP [cytosol] + Glycyl-L-glutamine [extracellular space] + Water [cytosol] => ADP [cytosol] + Glycyl-L-glutamine [cytosol] + proton [cytosol] + hydrogenphosphate [cytosol]
   Genes: ERR2230136.contigs.RAST.CDS.2764 or ERR2230136.contigs.RAST.CDS.2765 or ERR2230136.contigs.RAST.CDS.2759 or ERR2230136.contigs.RAST.CDS.2766

50. Glycyl-L-glutamate transport via ABC system (GLYGLUabc)
   ATP [cytosol] + Glycyl-L-glutamate [extracellular space] + Water [cytosol] => ADP [cytosol] + Glycyl-L-glutamate [cytosol] + proton [cytosol] + hydrogenphosphate [cytosol]
   Genes: ERR2230136.contigs.RAST.CDS.2764 or ERR2230136.contigs.RAST.CDS.2765 or ERR2230136.contigs.RAST.CDS.2759 or ERR2230136.contigs.RAST.CDS.2766

51. Transport of Glycylleucine by the Apical Pept1 Amino Acid Transporters (GLYLEUPEPT1tc)
   Glycylleucine [extracellular space] + proton [extracellular space] => Glycylleucine [cytosol] + proton [cytosol]
   Genes: ERR2230136.contigs.RAST.CDS.2764 or ERR2230136.contigs.RAST.CDS.2765 or ERR2230136.contigs.RAST.CDS.2759 or ERR2230136.contigs.RAST.CDS.2766

52. Glycyl-L-methionine transport via ABC system (GLYMETabc)
   ATP [cytosol] + Glycyl-L-methionine [extracellular space] + Water [cytosol] => ADP [cytosol] + Glycyl-L-methionine [cytosol] + proton [cytosol] + hydrogenphosphate [cytosol]
   Genes: ERR2230136.contigs.RAST.CDS.2764 or ERR2230136.contigs.RAST.CDS.2765 or ERR2230136.contigs.RAST.CDS.2759 or ERR2230136.contigs.RAST.CDS.2766

53. Glycyl-L-phenylalanine transport via ABC system (GLYPHEabc)
   ATP [cytosol] + Glycylphenylalanine [extracellular space] + Water [cytosol] => ADP [cytosol] + Glycylphenylalanine [cytosol] + proton [cytosol] + hydrogenphosphate [cytosol]
   Genes: ERR2230136.contigs.RAST.CDS.2764 or ERR2230136.contigs.RAST.CDS.2765 or ERR2230136.contigs.RAST.CDS.2759 or ERR2230136.contigs.RAST.CDS.2766

54. Glycyl-L-proline transport via ABC system (GLYPROabc)
   ATP [cytosol] + Glycylproline [extracellular space] + Water [cytosol] => ADP [cytosol] + Glycylproline [cytosol] + proton [cytosol] + hydrogenphosphate [cytosol]
   Genes: ERR2230136.contigs.RAST.CDS.2764 or ERR2230136.contigs.RAST.CDS.2765 or ERR2230136.contigs.RAST.CDS.2759 or ERR2230136.contigs.RAST.CDS.2766

55. Glycyl-L-tyrosine transport via ABC system (GLYTYRabc)
   ATP [cytosol] + Glycyl-L-tyrosine [extracellular space] + Water [cytosol] => ADP [cytosol] + Glycyl-L-tyrosine [cytosol] + proton [cytosol] + hydrogenphosphate [cytosol]
   Genes: ERR2230136.contigs.RAST.CDS.2764 or ERR2230136.contigs.RAST.CDS.2765 or ERR2230136.contigs.RAST.CDS.2759 or ERR2230136.contigs.RAST.CDS.2766

56. H2O Transport via Diffusion (H2Ot)
   Water [extracellular space] <=> Water [cytosol]

57. hydrogen transport (H2td)
   Hydrogen [cytosol] <=> Hydrogen [extracellular space]

58. Heme transport via ABC system (HEMEti), EC 3.6.3.41
   ATP [cytosol] + Water [cytosol] + Protoheme [extracellular space] => ADP [cytosol] + proton [cytosol] + Protoheme [cytosol] + hydrogenphosphate [cytosol]

59. Mercury (Hg+2) ABC transporter (HG2abc)
   ATP [cytosol] + Water [cytosol] + Hg2+ [cytosol] => ADP [cytosol] + proton [cytosol] + Hg2+ [extracellular space] + hydrogenphosphate [cytosol]
   Genes: ERR2230136.contigs.RAST.CDS.2332 or ERR2230136.contigs.RAST.CDS.148 or ERR2230136.contigs.RAST.CDS.2776 or ERR2230136.contigs.RAST.CDS.3064 or ERR2230136.contigs.RAST.CDS.2333 or ERR2230136.contigs.RAST.CDS.3554

60. L-histidine transport via ABC system (HISabc), EC 3.6.3.21
   ATP [cytosol] + Water [cytosol] + L-histidine [extracellular space] => ADP [cytosol] + proton [cytosol] + L-histidine [cytosol] + hydrogenphosphate [cytosol]
   Genes: ERR2230136.contigs.RAST.CDS.1711

61. Hypoxanthine Transport (HYXNt)
   Hypoxanthine [extracellular space] <=> Hypoxanthine [cytosol]
   Genes: ERR2230136.contigs.RAST.CDS.3430

62. L-isoleucine transport via ABC system (ILEabc)
   ATP [cytosol] + Water [cytosol] + L-isoleucine [extracellular space] => ADP [cytosol] + proton [cytosol] + L-isoleucine [cytosol] + hydrogenphosphate [cytosol]
   Genes: ERR2230136.contigs.RAST.CDS.2313 or ERR2230136.contigs.RAST.CDS.2309 or ERR2230136.contigs.RAST.CDS.2311 or ERR2230136.contigs.RAST.CDS.2312 or ERR2230136.contigs.RAST.CDS.2310

63. L-leucine transport via ABC system (LEUabc)
   ATP [cytosol] + Water [cytosol] + L-leucine [extracellular space] => ADP [cytosol] + proton [cytosol] + L-leucine [cytosol] + hydrogenphosphate [cytosol]
   Genes: ERR2230136.contigs.RAST.CDS.2313 or ERR2230136.contigs.RAST.CDS.2309 or ERR2230136.contigs.RAST.CDS.2311 or ERR2230136.contigs.RAST.CDS.2312 or ERR2230136.contigs.RAST.CDS.2310

64. L-lysine transport out via proton antiport reversible (LYSt3r)
   proton [extracellular space] + L-lysine [cytosol] <=> proton [cytosol] + L-lysine [extracellular space]
   Genes: ERR2230136.contigs.RAST.CDS.159

65. L-Lactate Reversible Transport via Proton Symport (L_LACt2r)
   proton [extracellular space] + L-lactate [extracellular space] <=> proton [cytosol] + L-lactate [cytosol]

66. maltohexaose transport via ABC system (MALTHXabc)
   ATP [cytosol] + Water [cytosol] + Maltohexaose [extracellular space] => ADP [cytosol] + proton [cytosol] + Maltohexaose [cytosol] + hydrogenphosphate [cytosol]
   Genes: ERR2230136.contigs.RAST.CDS.3252 or ERR2230136.contigs.RAST.CDS.3253

67. Maltotriose transport via ABC system (MALTTRabc), EC 3.6.3
   ATP [cytosol] + Water [cytosol] + maltotriose [extracellular space] => ADP [cytosol] + proton [cytosol] + maltotriose [cytosol] + hydrogenphosphate [cytosol]
   Genes: unknown genes and ERR2230136.contigs.RAST.CDS.3252 and ERR2230136.contigs.RAST.CDS.3253

68. maltose transport via ABC system (MALTabc), EC 3.6.3.19
   ATP [cytosol] + Water [cytosol] + Maltose [extracellular space] => ADP [cytosol] + proton [cytosol] + Maltose [cytosol] + hydrogenphosphate [cytosol]
   Genes: ((ERR2230136.contigs.RAST.CDS.2990 or ERR2230136.contigs.RAST.CDS.1982 or ERR2230136.contigs.RAST.CDS.198 or ERR2230136.contigs.RAST.CDS.2358) and (ERR2230136.contigs.RAST.CDS.199 or ERR2230136.contigs.RAST.CDS.2989 or ERR2230136.contigs.RAST.CDS.2357) and (ERR2230136.contigs.RAST.CDS.2356 or ERR2230136.contigs.RAST.CDS.2988 or ERR2230136.contigs.RAST.CDS.200)) or (ERR2230136.contigs.RAST.CDS.3281 or ERR2230136.contigs.RAST.CDS.2359) or (unknown gene and ERR2230136.contigs.RAST.CDS.3253 and ERR2230136.contigs.RAST.CDS.3252)

69. maltose transport via PEP:Pyr PTS (MALTpts)
   Maltose [extracellular space] + Phosphoenolpyruvate [cytosol] => Maltose 6-phosphate [cytosol] + Pyruvate [cytosol]
   Genes: (ERR2230136.contigs.RAST.CDS.463 or ERR2230136.contigs.RAST.CDS.3319 or ERR2230136.contigs.RAST.CDS.343) and unknown genes

70. D-mannose transport via PEP:Pyr PTS (MANpts)
   D-Mannose [extracellular space] + Phosphoenolpyruvate [cytosol] => D-Mannose 6-phosphate [cytosol] + Pyruvate [cytosol]
   Genes: unknown genes and (ERR2230136.contigs.RAST.CDS.463 or ERR2230136.contigs.RAST.CDS.343 or ERR2230136.contigs.RAST.CDS.3319) and unknown gene

71. L-methionyl-L-alanine transport via ABC system (METALAabc)
   ATP [cytosol] + Water [cytosol] + L-methionyl-L-alanine [extracellular space] => ADP [cytosol] + proton [cytosol] + L-methionyl-L-alanine [cytosol] + hydrogenphosphate [cytosol]
   Genes: ERR2230136.contigs.RAST.CDS.2764 or ERR2230136.contigs.RAST.CDS.2765 or ERR2230136.contigs.RAST.CDS.2759 or ERR2230136.contigs.RAST.CDS.2766

72. D-methionine transport via ABC system (METDabc)
   ATP [cytosol] + Water [cytosol] + D-Methionine [extracellular space] => ADP [cytosol] + proton [cytosol] + D-Methionine [cytosol] + hydrogenphosphate [cytosol]
   Genes: ERR2230136.contigs.RAST.CDS.2656 and unknown gene and ERR2230136.contigs.RAST.CDS.2654

73. L-methionine S-oxide transport via ABC system (METSOX1abc)
   ATP [cytosol] + Water [cytosol] + L-Methionine Sulfoxide [extracellular space] => ADP [cytosol] + proton [cytosol] + L-Methionine Sulfoxide [cytosol] + hydrogenphosphate [cytosol]
   Genes: ERR2230136.contigs.RAST.CDS.2654 and unknown gene and ERR2230136.contigs.RAST.CDS.2656

74. L-methionine R-oxide transport via ABC system (METSOX2abc)
   ATP [cytosol] + Water [cytosol] + L-methionine-R-sulfoxide [extracellular space] => ADP [cytosol] + proton [cytosol] + L-methionine-R-sulfoxide [cytosol] + hydrogenphosphate [cytosol]
   Genes: ERR2230136.contigs.RAST.CDS.2656 and unknown gene and ERR2230136.contigs.RAST.CDS.2654

75. L-methionine transport via ABC system (METabc)
   ATP [cytosol] + Water [cytosol] + L-methionine [extracellular space] => ADP [cytosol] + proton [cytosol] + L-methionine [cytosol] + hydrogenphosphate [cytosol]
   Genes: unknown gene and ERR2230136.contigs.RAST.CDS.2656 and ERR2230136.contigs.RAST.CDS.2654

76. Menaquinone secretion (menaquinone 7) (MK7te)
   Menaquinone 7 [extracellular space] => Menaquinone 7 [cytosol]

77. mannitol transport via PEP:Pyr PTS (MNLpts)
   D-Mannitol [extracellular space] + Phosphoenolpyruvate [cytosol] => D-Mannitol 1-phosphate [cytosol] + Pyruvate [cytosol]
   Genes: unknown genes and (ERR2230136.contigs.RAST.CDS.463 or ERR2230136.contigs.RAST.CDS.3319 or ERR2230136.contigs.RAST.CDS.343) and unknown genes

78. manganese transport in via proton symport (MNt2)
   proton [extracellular space] + Mn2+ [extracellular space] => proton [cytosol] + Mn2+ [cytosol]

79. Sodium Proton Antiporter (H:Na Is 1:1) (NAt3_1)
   proton [extracellular space] + Sodium [cytosol] <=> proton [cytosol] + Sodium [extracellular space]
   Genes: ERR2230136.contigs.RAST.CDS.1084 or (ERR2230136.contigs.RAST.CDS.1084 and (ERR2230136.contigs.RAST.CDS.2753 or ERR2230136.contigs.RAST.CDS.2147 or ERR2230136.contigs.RAST.CDS.2483))

80. Transport of Ammonium ion (NH4tb), EC 3.2.1.18
   Ammonium [extracellular space] <=> Ammonium [cytosol]

81. nitrite transport in via proton symport, reversible (NO2t2r)
   proton [extracellular space] + Nitrite [extracellular space] <=> proton [cytosol] + Nitrite [cytosol]
   Genes: ERR2230136.contigs.RAST.CDS.2121

82. O2 transport in via diffusion (O2t5i)
   O2 [extracellular space] => O2 [cytosol]

83. Octadecanoate transport via proton symport (OCDCAt2)
   proton [extracellular space] + octadecanoate (n-C18:0) [extracellular space] => proton [cytosol] + octadecanoate (n-C18:0) [cytosol]

84. Lead (Pb+2) ABC transporter (PBt)
   ATP [cytosol] + Water [cytosol] + Lead [cytosol] => ADP [cytosol] + proton [cytosol] + Lead [extracellular space] + hydrogenphosphate [cytosol]
   Genes: ERR2230136.contigs.RAST.CDS.148 or ERR2230136.contigs.RAST.CDS.2776 or ERR2230136.contigs.RAST.CDS.2332 or ERR2230136.contigs.RAST.CDS.3554 or ERR2230136.contigs.RAST.CDS.2333 or ERR2230136.contigs.RAST.CDS.3064

85. L-phenylalanine reversible transport via proton symport (PHEt2r)
   proton [extracellular space] + L-phenylalanine [extracellular space] <=> proton [cytosol] + L-phenylalanine [cytosol]

86. phosphate transport via ABC system (PIabc), EC 3.6.3.27
   ATP [cytosol] + Water [cytosol] + hydrogenphosphate [extracellular space] => ADP [cytosol] + proton [cytosol] + 2 hydrogenphosphate [cytosol]
   Genes: ERR2230136.contigs.RAST.CDS.385 and ERR2230136.contigs.RAST.CDS.384 and ERR2230136.contigs.RAST.CDS.383 and ERR2230136.contigs.RAST.CDS.382

87. PIt7ir
   3 Sodium [extracellular space] + hydrogenphosphate [extracellular space] => 3 Sodium [cytosol] + hydrogenphosphate [cytosol]
   Genes: ERR2230136.contigs.RAST.CDS.1732 or ERR2230136.contigs.RAST.CDS.3260

88. Pantothenate sodium symporter (PNTOt4)
   Sodium [extracellular space] + (R)-Pantothenate [extracellular space] => Sodium [cytosol] + (R)-Pantothenate [cytosol]

89. proline transporter (PROt4r)
   Sodium [extracellular space] + L-proline [extracellular space] <=> Sodium [cytosol] + L-proline [cytosol]
   Genes: ERR2230136.contigs.RAST.CDS.1967 or ERR2230136.contigs.RAST.CDS.3059

90. Putrescine-ABC transport (PTRCabc), EC 3.6.3.31
   ATP [cytosol] + Water [cytosol] + Putrescine [extracellular space] => ADP [cytosol] + proton [cytosol] + hydrogenphosphate [cytosol] + Putrescine [cytosol]
   Genes: unknown genes and (ERR2230136.contigs.RAST.CDS.349 or ERR2230136.contigs.RAST.CDS.342) and (ERR2230136.contigs.RAST.CDS.340 or ERR2230136.contigs.RAST.CDS.348) and unknown gene and (ERR2230136.contigs.RAST.CDS.339 or ERR2230136.contigs.RAST.CDS.347) and ERR2230136.contigs.RAST.CDS.341

91. riboflavin transport in via proton symport reversible (RIBFLVt2r)
   proton [extracellular space] + Riboflavin [extracellular space] <=> proton [cytosol] + Riboflavin [cytosol]
   Genes: ERR2230136.contigs.RAST.CDS.1138

92. salicin transport via PEP:Pyr PTS (SALCpts)
   Phosphoenolpyruvate [cytosol] + Salicin [extracellular space] => Pyruvate [cytosol] + Salicin 6-phosphate [cytosol]
   Genes: unknown genes and (ERR2230136.contigs.RAST.CDS.3319 or ERR2230136.contigs.RAST.CDS.343 or ERR2230136.contigs.RAST.CDS.463)

93. D sorbitol transport via PEPPyr PTS (SBTpts)
   Phosphoenolpyruvate [cytosol] + D-glucitol [extracellular space] => Pyruvate [cytosol] + D-Sorbitol 6-phosphate [cytosol]
   Genes: unknown genes and (ERR2230136.contigs.RAST.CDS.463 or ERR2230136.contigs.RAST.CDS.3319 or ERR2230136.contigs.RAST.CDS.343) and unknown gene and ERR2230136.contigs.RAST.CDS.1858

94. L-serine reversible transport via proton symport (SERt2r)
   proton [extracellular space] + L-serine [extracellular space] <=> proton [cytosol] + L-serine [cytosol]

95. Siroheme transport via ABC system (SHEMEabc)
   ATP [cytosol] + Water [cytosol] + Siroheme [extracellular space] => ADP [cytosol] + proton [cytosol] + hydrogenphosphate [cytosol] + Siroheme [cytosol]

96. sulfate transport in via proton symport (SO4t2)
   proton [extracellular space] + sulfate [extracellular space] <=> proton [cytosol] + sulfate [cytosol]
   Genes: ERR2230136.contigs.RAST.CDS.1730 or ERR2230136.contigs.RAST.CDS.248

97. spermidine transport via ABC system (SPMDabc), EC 3.6.3.31
   ATP [cytosol] + Water [cytosol] + Spermidine [extracellular space] => ADP [cytosol] + proton [cytosol] + hydrogenphosphate [cytosol] + Spermidine [cytosol]
   Genes: unknown genes and (ERR2230136.contigs.RAST.CDS.342 or ERR2230136.contigs.RAST.CDS.349) and (ERR2230136.contigs.RAST.CDS.340 or ERR2230136.contigs.RAST.CDS.348) and unknown gene and ERR2230136.contigs.RAST.CDS.341 and (ERR2230136.contigs.RAST.CDS.347 or ERR2230136.contigs.RAST.CDS.339)

98. stachyose transport via ABC system (import) (STYSabc)
   ATP [cytosol] + Water [cytosol] + Stachyose [extracellular space] => ADP [cytosol] + proton [cytosol] + hydrogenphosphate [cytosol] + Stachyose [cytosol]

99. succinate transport via proton symport (SUCCt2r)
   proton [extracellular space] + Succinate [extracellular space] <=> proton [cytosol] + Succinate [cytosol]

100. sucrose transport via PEP:Pyr PTS (SUCpts), EC 2.7.1.69
   Phosphoenolpyruvate [cytosol] + Sucrose [extracellular space] => Pyruvate [cytosol] + Sucrose 6-phosphate [cytosol]
   Genes: unknown genes and (ERR2230136.contigs.RAST.CDS.463 or ERR2230136.contigs.RAST.CDS.3319 or ERR2230136.contigs.RAST.CDS.343) and unknown gene

101. sulfate transport via ABC system (SULabc), EC 3.6.3.25
   ATP [cytosol] + Water [cytosol] + sulfate [extracellular space] => ADP [cytosol] + proton [cytosol] + hydrogenphosphate [cytosol] + sulfate [cytosol]
   Genes: ERR2230136.contigs.RAST.CDS.2083 and (ERR2230136.contigs.RAST.CDS.2084 or ERR2230136.contigs.RAST.CDS.2088) and ERR2230136.contigs.RAST.CDS.2085 and ERR2230136.contigs.RAST.CDS.2086

102. Thiamine Transport in via Proton Antiport (THMt3)
   proton [cytosol] + Thiamin [extracellular space] <=> proton [extracellular space] + Thiamin [cytosol]
   Genes: ERR2230136.contigs.RAST.CDS.1380

103. trehalose transport via PEP:Pyr PTS (TREpts), EC 2.7.1.69
   Phosphoenolpyruvate [cytosol] + Trehalose [extracellular space] => Pyruvate [cytosol] + alpha,alpha-Trehalose 6-phosphate [cytosol]
   Genes: (ERR2230136.contigs.RAST.CDS.463 or ERR2230136.contigs.RAST.CDS.3319 or ERR2230136.contigs.RAST.CDS.343) and unknown genes

104. thiosulfate transport via ABC system (TSULabc), EC 3.6.3.25
   ATP [cytosol] + Water [cytosol] + thiosulfate(2-) [extracellular space] => ADP [cytosol] + proton [cytosol] + hydrogenphosphate [cytosol] + thiosulfate(2-) [cytosol]
   Genes: ERR2230136.contigs.RAST.CDS.2086 or ERR2230136.contigs.RAST.CDS.2083

105. Tetradecanoate transport via proton symport (TTDCAt2)
   proton [extracellular space] + tetradecanoate (n-C14:0) [extracellular space] => proton [cytosol] + tetradecanoate (n-C14:0) [cytosol]

106. L-tyrosine reversible transport via proton symport (TYRt2r)
   proton [extracellular space] + L-tyrosine [extracellular space] <=> proton [cytosol] + L-tyrosine [cytosol]

107. uracil transport in via proton symport (URAt2)
   proton [extracellular space] + uracil [extracellular space] => proton [cytosol] + uracil [cytosol]
   Genes: ERR2230136.contigs.RAST.CDS.1380 or ERR2230136.contigs.RAST.CDS.3440

108. L-valine transport via ABC system (VALabc)
   ATP [cytosol] + Water [cytosol] + L-valine [extracellular space] => ADP [cytosol] + proton [cytosol] + hydrogenphosphate [cytosol] + L-valine [cytosol]
   Genes: ERR2230136.contigs.RAST.CDS.2313 or ERR2230136.contigs.RAST.CDS.2309 or ERR2230136.contigs.RAST.CDS.2311 or ERR2230136.contigs.RAST.CDS.2312 or ERR2230136.contigs.RAST.CDS.2310

109. xanthine transport in via proton symport (XANt2)
   proton [extracellular space] + Xanthine [extracellular space] => proton [cytosol] + Xanthine [cytosol]
   Genes: ERR2230136.contigs.RAST.CDS.1777

110. D-xylose transport via ABC system (XYLabc)
   ATP [cytosol] + Water [cytosol] + aldehydo-D-xylose [extracellular space] => ADP [cytosol] + proton [cytosol] + hydrogenphosphate [cytosol] + aldehydo-D-xylose [cytosol]
   Genes: ERR2230136.contigs.RAST.CDS.2244 and unknown genes

111. D-Xylose Reversible Transport (XYLt)
   aldehydo-D-xylose [extracellular space] <=> aldehydo-D-xylose [cytosol]
   Genes: ERR2230136.contigs.RAST.CDS.2563 or ERR2230136.contigs.RAST.CDS.928 or ERR2230136.contigs.RAST.CDS.1074 or ERR2230136.contigs.RAST.CDS.1744

112. zinc transport via ABC system (ZNabc), EC 3.6.3.5
   ATP [cytosol] + Water [cytosol] + Zinc [extracellular space] => ADP [cytosol] + proton [cytosol] + hydrogenphosphate [cytosol] + Zinc [cytosol]
   Genes: ERR2230136.contigs.RAST.CDS.466 and ERR2230136.contigs.RAST.CDS.465 and ERR2230136.contigs.RAST.CDS.467

113. Major Facilitator (Mfs) Tcdb:2.A.18.6.3 (r1144)
   L-glutamate [extracellular space] + Sodium [extracellular space] => L-glutamate [cytosol] + Sodium [cytosol]
   Genes: ERR2230136.contigs.RAST.CDS.3540 or ERR2230136.contigs.RAST.CDS.1163 or ERR2230136.contigs.RAST.CDS.3197 or ERR2230136.contigs.RAST.CDS.2002

114. Major Facilitator(MFS) TCDB:2.A.1.14.6 (r2137)
   Chloride [extracellular space] <=> Chloride [cytosol]
   Genes: ERR2230136.contigs.RAST.CDS.2777

115. Copper transport via ABC system (Cuabc), EC 3.6.3.4
   ATP [cytosol] + Cu2+ [extracellular space] + Water [cytosol] => ADP [cytosol] + Cu2+ [cytosol] + proton [cytosol] + hydrogenphosphate [cytosol]
   Genes: ERR2230136.contigs.RAST.CDS.3554 or ERR2230136.contigs.RAST.CDS.2333 or ERR2230136.contigs.RAST.CDS.3064 or ERR2230136.contigs.RAST.CDS.2776 or ERR2230136.contigs.RAST.CDS.148 or ERR2230136.contigs.RAST.CDS.2332

116. Copper export via ATPase (Cut1), EC 3.6.3, 3.6.3.4
   ATP [cytosol] + Cu2+ [cytosol] + Water [cytosol] => ADP [cytosol] + Cu2+ [extracellular space] + proton [cytosol] + hydrogenphosphate [cytosol]
   Genes: ERR2230136.contigs.RAST.CDS.2332 or ERR2230136.contigs.RAST.CDS.148 or ERR2230136.contigs.RAST.CDS.2776 or ERR2230136.contigs.RAST.CDS.3064 or ERR2230136.contigs.RAST.CDS.2333 or ERR2230136.contigs.RAST.CDS.3554

117. potassium transport via uniport reversible (facilitated diffusion) (Kt1r)
   potassium [extracellular space] <=> potassium [cytosol]

118. potassium proton antiporter irreversible (Kt3)
   proton [extracellular space] + potassium [cytosol] => proton [cytosol] + potassium [extracellular space]
   Genes: ERR2230136.contigs.RAST.CDS.1933 or ERR2230136.contigs.RAST.CDS.2016 or (ERR2230136.contigs.RAST.CDS.2017 or ERR2230136.contigs.RAST.CDS.1934)

119. magnesium transport via ABC system (MG2abc), EC 3.6.3.2
   ATP [cytosol] + Water [cytosol] + magnesium [extracellular space] => ADP [cytosol] + proton [cytosol] + magnesium [cytosol] + hydrogenphosphate [cytosol]

120. magnesium transport in/out via permease (no H+) (MGt5)
   magnesium [cytosol] <=> magnesium [extracellular space]
   Genes: ERR2230136.contigs.RAST.CDS.2055

121. D-ribose transport out via ABC system (RIBABCte)
   ATP [cytosol] + Water [cytosol] + D-ribose [cytosol] => ADP [cytosol] + proton [cytosol] + hydrogenphosphate [cytosol] + D-ribose [extracellular space]
   Genes: (ERR2230136.contigs.RAST.CDS.1852 or ERR2230136.contigs.RAST.CDS.1869 or ERR2230136.contigs.RAST.CDS.3499 or ERR2230136.contigs.RAST.CDS.3190 or ERR2230136.contigs.RAST.CDS.3513 or ERR2230136.contigs.RAST.CDS.3528 or ERR2230136.contigs.RAST.CDS.1808) and unknown genes and (ERR2230136.contigs.RAST.CDS.3491 or ERR2230136.contigs.RAST.CDS.1809 or ERR2230136.contigs.RAST.CDS.3191 or ERR2230136.contigs.RAST.CDS.1870 or ERR2230136.contigs.RAST.CDS.3500 or ERR2230136.contigs.RAST.CDS.2240 or ERR2230136.contigs.RAST.CDS.3445 or ERR2230136.contigs.RAST.CDS.3529 or ERR2230136.contigs.RAST.CDS.3515)

122. D-ribose transport via ABC system (RIBabc), EC 3.6.3.17
   ATP [cytosol] + Water [cytosol] + D-ribose [extracellular space] => ADP [cytosol] + proton [cytosol] + hydrogenphosphate [cytosol] + D-ribose [cytosol]
   Genes: (ERR2230136.contigs.RAST.CDS.3513 or ERR2230136.contigs.RAST.CDS.1808 or ERR2230136.contigs.RAST.CDS.3528 or ERR2230136.contigs.RAST.CDS.3499 or ERR2230136.contigs.RAST.CDS.1869 or ERR2230136.contigs.RAST.CDS.1852 or ERR2230136.contigs.RAST.CDS.3190) and unknown gene and (ERR2230136.contigs.RAST.CDS.3191 or ERR2230136.contigs.RAST.CDS.1870 or ERR2230136.contigs.RAST.CDS.1809 or ERR2230136.contigs.RAST.CDS.3491 or ERR2230136.contigs.RAST.CDS.3445 or ERR2230136.contigs.RAST.CDS.3529 or ERR2230136.contigs.RAST.CDS.2240 or ERR2230136.contigs.RAST.CDS.3515 or ERR2230136.contigs.RAST.CDS.3500) and unknown gene